Vitamin B6 metabolism in Escherichia coli ATCC 25922
Subsystem of AGORA2 Escherichia coli ATCC 25922, a genome-scale metabolic model of Escherichia coli ATCC 25922, version 2.01. It holds 15 reactions and 22 genes.

1. Erythrose 4-phosphate dehydrogenase (E4PD), EC 1.2.1.72
   D-Erythrose 4-phosphate + H2O + NAD+ ⇌ 4-Phospho-D-erythronate + 2 H+ + NADH  (cytosol)
   Genes: 1322345.3.4525.peg
   MetaNetX MNXR1822

2. Erythronate 4-phosphate (4per) dehydrogenase (PERD), EC 1.1.1.290
   4-Phospho-D-erythronate + NAD+ ⇌ H+ + NADH + 2-Oxo-3-hydroxy-4-phosphobutanoate  (cytosol)
   Genes: 1322345.3.1769_3.peg or 1322345.3.4603_4.peg
   MetaNetX MNXR4160

3. O-Phospho-4-hydroxy-L-threonine:2-oxoglutarate aminotransferase (OHPBAT), EC 2.6.1.52
   L-glutamate + 2-Oxo-3-hydroxy-4-phosphobutanoate ⇌ 2-Oxoglutarate + O-Phospho-4-hydroxy-L-threonine  (cytosol)
   Genes: 1322345.3.4876.peg
   MetaNetX MNXR32039

4. 4-Hydroxy-L-threonine synthase (4HTHRS), EC 4.2.3.1
   H2O + O-Phospho-4-hydroxy-L-threonine → 4-Hydroxy-L-threonine + phosphate  (cytosol)
   Genes: DR76_RS13065 or WP_000781042.1
   MetaNetX MNXR239

5. NAD-dependent threonine 4-phosphate dehydrogenase (PHTHRDH), EC 1.1.1.262
   NAD+ + O-Phospho-4-hydroxy-L-threonine ⇌ 2-Amino-3-oxo-4-phosphonooxybutyrate + H+ + NADH  (cytosol)
   Genes: 1322345.3.575_6.peg
   MetaNetX MNXR85368

6. 4-hydroxythreonine-4-phosphate dehydrogenase (AMOPBHL), EC 1.1.1.262
   2-Amino-3-oxo-4-phosphonooxybutyrate + H+ → 3-Amino-2-oxopropyl phosphate + CO2  (cytosol)
   Genes: WP_000241229.1 or DR76_RS13335 or DR76_RS22650 or WP_001059575.1
   MetaNetX MNXR85587

7. pyridoxine 5-phosphate synthase (PDX5PSYN), EC 2.6.99.2
   3-Amino-2-oxopropyl phosphate + 1-deoxy-D-xylulose 5-phosphate → 2 H2O + H+ + Pyridoxine 5-phosphate + phosphate  (cytosol)
   Genes: 1322345.3.1983.peg
   MetaNetX MNXR8716

8. Pyridoxine 5-Phosphate Oxidase (PDX5PO), EC 1.4.3.5
   O2 + Pyridoxine 5-phosphate → Hydrogen peroxide + Pyridoxal 5-phosphate  (cytosol)
   Genes: 1322345.3.2155.peg
   MetaNetX MNXR4138

9. Pyridoxal 5-Phosphate Phosphatase (PYDXPP), EC 3.1.3.74
   H2O + Pyridoxal 5-phosphate → phosphate + Pyridoxal  (cytosol)
   Genes: 1322345.3.4733_16.peg
   Rhea 20536; KEGG R00173; MetaNetX MNXR103368

10. Pyridoxal Kinase (PYDXK), EC 2.7.1.35
   ATP + Pyridoxal → ADP + H+ + Pyridoxal 5-phosphate  (cytosol)
   Genes: 1322345.3.1852_11.peg or 1322345.3.2153_11.peg
   Rhea 10227; KEGG R00174; MetaNetX MNXR103361

11. pyridoxine 5-phosphate oxidase (anaerboic (PDX5PO2), EC 1.4.3.5
   NAD+ + Pyridoxine 5-phosphate → H+ + NADH + Pyridoxal 5-phosphate  (cytosol)

12. 4-(phosphonooxy)threonine:NAD oxidoreductase (POTOR)
   NAD+ + O-Phospho-4-hydroxy-L-threonine ⇌ 3-Amino-2-oxopropyl phosphate + CO2 + NADH  (cytosol)
   Genes: WP_001059575.1 or WP_000241229.1 or DR76_RS13335 or DR76_RS22650

13. Pyridoxamine Kinase (PYDAMK), EC 2.7.1.35
   ATP + Pyridoxamine → ADP + H+ + Pyridoxamine 5-phosphate  (cytosol)
   Genes: (DR76_RS16690 or WP_001443142.1 or DR76_RS01690) or (DR76_RS13060 or WP_000241663.1)
   Rhea 25107; KEGG R02493; MetaNetX MNXR103357

14. Pyridoxamine 5-Phosphate Oxidase (PYAM5POr), EC 1.4.3.5
   H2O + O2 + Pyridoxamine 5-phosphate → Hydrogen peroxide + Ammonium + Pyridoxal 5-phosphate  (cytosol)
   Genes: DR76_RS16680
   MetaNetX MNXR84084

15. Pyridoxine Kinase (PYDXNK), EC 2.7.1.35
   ATP + Pyridoxine → ADP + H+ + Pyridoxine 5-phosphate  (cytosol)
   Genes: (WP_001443142.1 or DR76_RS01690 or DR76_RS16690) or (DR76_RS13060 or WP_000241663.1)
   Rhea 25111; KEGG R01909; MetaNetX MNXR103362